One subsystem of Lactobacillus acidophilus strain WG-LB-IV (Tjmoutinho/Lactobacillus), a genome-scale metabolic model of Lactobacillus acidophilus: 7 reactions and 8 genes.
The model file names no subsystems; reactions are grouped by the subsystem or pathway that their identifiers have in BiGG, VMH, KEGG or MetaCyc, so a group may be only a fragment of its pathway.

1. D-xylose aldose-ketose-isomerase, EC 5.3.1.5
   Xylose <-> D-Lyxulose  (cytosol)
   Genes: 1579__SBML_DOT&SBML_DOT__peg_._367

2. UTP:alpha-D-glucose-1-phosphate uridylyltransferase, EC 2.7.7.9
   UTP + Glucose-1-phosphate <-> PPi + UDP-glucose  (cytosol)
   Genes: 1579__SBML_DOT&SBML_DOT__peg_._1648 or 1579__SBML_DOT&SBML_DOT__peg_._1826

3. rxn05122, EC 3.2.1.67
   H2O + Digalacturonate <-> 2 D-Galacturonate  (cytosol)
   Genes: 1579__SBML_DOT&SBML_DOT__peg_._34

4. L-ribulose-5-phosphate 3-epimerase, EC 5.-.-.-, 5.1.3.1, 5.1.3.22
   L-ribulose-5-phosphate <-> L-Xylulose 5-phosphate  (cytosol)
   Genes: 1579__SBML_DOT&SBML_DOT__peg_._1009

5. L-Arabitol:NADP+ 1-oxidoreductase, EC 1.1.1.21
   NADP + L-Lyxitol <-> NADPH + H+ + L-Arabinose  (cytosol)
   Genes: 1579__SBML_DOT&SBML_DOT__peg_._635

6. L-Arabinose aldose-ketose-isomerase, EC 5.3.1.4
   L-Arabinose <-> L-Ribulose  (cytosol)
   Genes: 1579__SBML_DOT&SBML_DOT__peg_._359

7. L-xylulose 1-phosphate glycolaldehyde-lyase (glycerone-phosphate-forming), EC 4.1.2.19
   L-Xylulose 1-phosphate <-> Glycerone-phosphate + Glycolaldehyde  (cytosol)
   Genes: 1579__SBML_DOT&SBML_DOT__peg_._219

Subsystem: Pentose and glucuronate interconversions